EMBL GEMs Lactobacillus siliginis DSM 22696: genome-scale metabolic model of Lactobacillus siliginis DSM 22696
Built automatically with CarveMe from the RefSeq genome (Machado et al. 2018, PMID 30192979).

The model has 859 reactions, 646 metabolites and 358 genes. Metabolites by compartment: cytosol 434, extracellular space 128, periplasm 84.
The model file names no subsystems; reactions are grouped by the subsystem or pathway that their identifiers have in BiGG, VMH, KEGG or MetaCyc, so a group may be only a fragment of its pathway.

Subsystems (reactions, genes):
- Exchange and demand reactions: 126, 0
- Transport: 74, 62
- Nucleotide Salvage Pathway: 65, 33
- Cofactor and Prosthetic Group Biosynthesis: 58, 45
- Transport, Inner Membrane: 57, 24
- Alternate Carbon Metabolism: 55, 34
- Transport, extracellular: 45, 19
- Transport, Outer Membrane Porin: 33, 0
- Glycerophospholipid metabolism: 29, 6
- Cell Envelope Biosynthesis: 25, 18
- Inorganic Ion Transport and Metabolism: 22, 9
- Glycolysis / Gluconeogenesis: 16, 20
- Tyrosine, Tryptophan, and Phenylalanine Metabolism: 14, 9
- Purine and Pyrimidine Biosynthesis: 11, 8
- Methionine Metabolism: 11, 5
- Folate Metabolism: 11, 6
- Cysteine Metabolism: 10, 9
- Pyruvate metabolism: 9, 8
- Reactions with no subsystem: 9, 4
- Pentose phosphate pathway: 9, 10
- Carbohydrates and related molecules: 7, 7
- Arginine and proline metabolism: 7, 4
- Nucleotides and nucleic acids: 6, 2
- Oxidative Phosphorylation: 6, 10
- Sterol Biosynthesis: 6, 3
- Murein Recycling: 5, 1
- Butanoate metabolism: 5, 2
- Glycine and Serine Metabolism: 5, 4
- Vitamins and Cofactor Biosynthesis: 5, 2
- Amino acids and related molecules: 5, 2
- Transport, Outer Membrane: 4, 0
- Citric Acid Cycle: 4, 4
- Threonine and Lysine Metabolism: 4, 4
- Pyrimidine metabolism: 4, 3
- Nucleotide Metabolism: 3, 3
- Purine metabolism: 3, 2
- Alanine and Aspartate Metabolism: 3, 2
- Glycerolipid metabolism: 3, 6
- Methylglyoxal Metabolism: 3, 3
- Glycine, serine and threonine metabolism: 3, 0
- Glyoxylate Metabolism: 3, 1
- Murein Biosynthesis: 3, 3
- Anaplerotic Reactions: 3, 4
- Coenzymes and prosthetic groups: 3, 2
- Central Metabolism: 2, 2
- Membrane Lipid Metabolism: 2, 1
- Nucleotides: 2, 1
- TCA cycle: 2, 1
- 1 2 Propanediol Catabolism: 2, 2
- Aromatic Compound degradation: 2, 0
- Folate biosynthesis: 2, 2
- Riboflavin metabolism: 2, 3
- Polyprenyl Metabolism: 2, 1
- Glyoxylate and dicarboxylate metabolism: 2, 1
- Amino Acid Metabolism: 2, 0
- Starch and sucrose metabolism: 2, 2
- Histidine metabolism: 2, 2
- NAD Metabolism: 2, 1
- Biomass and maintenance functions: 2, 3
- Respiration: 2, 2
- Glycine, serine, alanine, and threonine metabolism: 2, 1
- Aromatic Compounds Degradation, B Ketoadipate pathway: 1, 0
- Benzoate degradation: 1, 1
- Urea cycle and metabolism of amino groups: 1, 0
- Aminosugars metabolism: 1, 0
- Pyruvate Met: 1, 1
- IMP Biosynthesis: 1, 0
- Redox Metabolism: 1, 1
- beta-Alanine metabolism: 1, 0
- ARG transport: 1, 1
- Nitrogen metabolism: 1, 0
- Alternate Carbon and Nitrogen source, Amines and Polyamines Metabolism: 1, 1
- Other Amino Acid Metabolism: 1, 1
- Galactose metabolism: 1, 1
- One carbon pool by folate: 1, 0
- Glutamate metabolism: 1, 1
- Putative Transporters: 1, 1
- Glutathione metabolism: 1, 1
- ATP-driven transport: 1, 1
- Inositol Metabolism: 1, 0
- Wood Ljungadhl Pathway: 1, 0
- Nicotinate and nicotinamide metabolism: 1, 1
- Fatty Acid Metabolism: 1, 0
- Vitamin B6 metabolism: 1, 1
- Raffinose Metabolism: 1, 1
- Pentose and glucuronate interconversions: 1, 0
- Glycogen and sucrose metabolism: 1, 0
- SUC transport: 1, 0
- Cell wall biosynthesis: 1, 0
- Cofactor and Prosthetic Group Metabolism: 1, 3
- Thiamine metabolism: 1, 1
- Tryptophan metabolism: 1, 1
- Sulfur metabolism: 1, 0
- UREA CYCLE: 1, 0

Biomass reaction Biomass reaction: 0.000215957 10-Formyltetrahydrofolate + 0.497466 L-Alanine + 0.000215957 S-Adenosyl-L-methionine + 0.286451 L-Arginine + 0.233442 L-Asparagine + 0.233442 L-Aspartate + 52.4155 ATP + 0.00504062 Calcium + 0.00504062 Chloride + 0.000557809 Coenzyme A + 9.68419e-05 Co2+ + 0.129292 CTP + 0.000686609 Cu2+ + 0.0886878 L-Cysteine + 0.0253397 DATP + 0.0261638 DCTP + 0.0261638 DGTP + 0.0253397 DTTP + 0.000215957 Flavin adenine dinucleotide oxidized + 0.00650293 Fe2+ + 0.00756142 Fe3+ + 0.254849 L-Glutamine + 0.254849 L-Glutamate + 0.59329 Glycine + 0.208303 GTP + 47.0666 H2O + 0.0917461 L-Histidine + 0.281354 L-Isoleucine + 0.189029 Potassium + 0.436303 L-Leucine + 0.332324 L-Lysine + 0.148832 L-Methionine + 0.00840103 Magnesium + 0.000215957 5,10-Methylenetetrahydrofolate + 0.000669178 Mn2+ + 9.68419e-05 Menaquinol 8 + 0.00177318 Nicotinamide adenine dinucleotide + 0.000432883 Nicotinamide adenine dinucleotide phosphate + 0.179414 L-Phenylalanine + 0.214074 L-Proline + 0.000215957 Pyridoxal 5'-phosphate + 0.000215957 Riboflavin + 0.208977 L-Serine + 0.004201 Sulfate + 0.000215957 5,6,7,8-Tetrahydrofolate + 0.000215957 Thiamine diphosphate + 0.245675 L-Threonine + 0.0550478 L-Tryptophan + 0.133541 L-Tyrosine + 0.0968419 Undecaprenyl-diphospho-N-acetylmuramoyl-(N-acetylglucosamine)-L-ala-D-glu-meso-2,6-diaminopimeloyl-D-ala-D-ala + 0.139553 UTP + 0.409798 L-Valine + 0.000330231 Zinc => 52.2462 ADP + 52.2462 H+ + 52.242 Phosphate + 0.749462 Diphosphate